One subsystem of Lactobacillus agilis strain UMNLA3 (Tjmoutinho/Lactobacillus), a genome-scale metabolic model of Ligilactobacillus agilis: 18 reactions and 5 genes.
The model file names no subsystems; reactions are grouped by the subsystem or pathway that their identifiers have in BiGG, VMH, KEGG or MetaCyc, so a group may be only a fragment of its pathway.

1. Dodecanoyl-[acyl-carrier protein]:malonyl-CoA C-acyltransferase(decarboxylating, oxoacyl- and enoyl-reducing), EC 1.3.1.9, 2.3.1.86
   NADH + 2 H+ + (2E)-Dodecenoyl-[acp] -> NAD + Dodecanoyl-ACP  (cytosol)
   Genes: 1601_._12_._peg_._2212

2. dodecanoyl-[acyl-carrier-protein]:malonyl-[acyl-carrier-protein] C-acyltransferase (decarboxylating), EC 2.3.1.179, 2.3.1.180, 2.3.1.41
   Dodecanoyl-ACP + Malonyl-acyl-carrierprotein- -> CO2 + 3-oxotetradecanoyl-acp + ACP  (cytosol)
   Genes: (1601_._12_._peg_._2179 or 1601_._12_._peg_._2202) and 1601_._12_._peg_._2206

3. [Acyl-carrier-protein] acetyltransferase
   CoA + H+ + hexadecanoyl-acp <-> Palmitoyl-CoA + ACP  (cytosol)
   Genes: 1601_._12_._peg_._2204

4. Malonyl-CoA:[acyl-carrier-protein] S-malonyltransferase, EC 2.3.1.39, 2.3.1.85, 2.3.1.86
   H+ + Malonyl-CoA + ACP <-> CoA + Malonyl-acyl-carrierprotein-  (cytosol)
   Genes: 1601_._12_._peg_._2204

5. butyryl-[acyl-carrier protein]:malonyl-[acyl-carrier-protein] C-acyltransferase (decarboxylating), EC 2.3.1.179, 2.3.1.180, 2.3.1.41
   Butyryl-ACP + Malonyl-acyl-carrierprotein- -> CO2 + 3-Oxohexanoyl-[acp] + ACP  (cytosol)
   Genes: (1601_._12_._peg_._2179 or 1601_._12_._peg_._2202) and 1601_._12_._peg_._2206

6. acetyl-CoA:[acyl-carrier-protein] S-acetyltransferase, EC 2.3.1.179, 2.3.1.180, 2.3.1.38
   Acetyl-CoA + ACP <-> CoA + Acetyl-ACP  (cytosol)
   Genes: (1601_._12_._peg_._2179 or 1601_._12_._peg_._2202) and 1601_._12_._peg_._2206

7. Acyl-[acyl-carrier-protein]:malonyl-[acyl-carrier-protein] C-acyltransferase (decarboxylating), EC 2.3.1.179, 2.3.1.180, 2.3.1.41
   Malonyl-acyl-carrierprotein- + Acetyl-ACP -> CO2 + Acetoacetyl-ACP + ACP  (cytosol)
   Genes: (1601_._12_._peg_._2179 or 1601_._12_._peg_._2202) and 1601_._12_._peg_._2206

8. hexanoyl-[acyl-carrier protein]:malonyl-[acyl-carrier-protein] C-acyltransferase (decarboxylating), EC 2.3.1.179, 2.3.1.180, 2.3.1.41
   H+ + Hexanoyl-ACP + Malonyl-acyl-carrierprotein- -> CO2 + 3-oxooctanoyl-acp + ACP  (cytosol)
   Genes: (1601_._12_._peg_._2179 or 1601_._12_._peg_._2202) and 1601_._12_._peg_._2206

9. Decanoyl-[acyl-carrier protein]:malonyl-[acyl-carrier-protein] C-acyltransferase (decarboxylating), EC 2.3.1.179, 2.3.1.180, 2.3.1.41
   Decanoyl-ACP + Malonyl-acyl-carrierprotein- -> CO2 + 3-oxododecanoyl-acp + ACP  (cytosol)
   Genes: (1601_._12_._peg_._2179 or 1601_._12_._peg_._2202) and 1601_._12_._peg_._2206

10. Tetradecanoyl-[acyl-carrier protein]:malonyl-[acyl-carrier-protein] C-acyltransferase (decarboxylating), EC 2.3.1.179, 2.3.1.180, 2.3.1.41
   Myristoyl-ACP + Malonyl-acyl-carrierprotein- -> CO2 + 3-oxohexadecanoyl-acp + ACP  (cytosol)
   Genes: (1601_._12_._peg_._2179 or 1601_._12_._peg_._2202) and 1601_._12_._peg_._2206

11. Octanoyl-[acyl-carrier protein]:malonyl-[acyl-carrier-protein] C-acyltransferase (decarboxylating), EC 2.3.1.179, 2.3.1.180, 2.3.1.41
   Octanoyl-ACP + Malonyl-acyl-carrierprotein- -> CO2 + 3-oxodecanoyl-acp + ACP  (cytosol)
   Genes: (1601_._12_._peg_._2179 or 1601_._12_._peg_._2202) and 1601_._12_._peg_._2206

12. Decanoyl-[acyl-carrier protein]:malonyl-CoA C-acyltransferase(decarboxylating, oxoacyl- and enoyl-reducing), EC 1.3.1.9, 2.3.1.86
   NADH + 2 H+ + (2E)-Decenoyl-[acp] -> NAD + Decanoyl-ACP  (cytosol)
   Genes: 1601_._12_._peg_._2212

13. Butyryl-[acyl-carrier protein]:malonyl-CoA C-acyltransferase(decarboxylating, oxoacyl- and enoyl-reducing), EC 1.3.1.9, 2.3.1.86
   NADH + 2 H+ + But-2-enoyl-[acyl-carrier protein] -> NAD + Butyryl-ACP  (cytosol)
   Genes: 1601_._12_._peg_._2212

14. rxn07579, EC 1.3.1.-, 1.3.1.9
   NADH + H+ + (2E)-Octadecenoyl-[acp] <-> NAD + Stearoyl-[acyl-carrier protein]  (cytosol)
   Genes: 1601_._12_._peg_._2212

15. Octanoyl-[acyl-carrier protein]:malonyl-CoA C-acyltransferase(decarboxylating, oxoacyl- and enoyl-reducing), EC 1.3.1.9, 2.3.1.86
   NADH + H+ + (2E)-Octenoyl-[acp] -> NAD + Octanoyl-ACP  (cytosol)
   Genes: 1601_._12_._peg_._2212

16. Hexadecanoyl-[acyl-carrier protein]:malonyl-CoA C-acyltransferase(decarboxylating, oxoacyl- and enoyl-reducing), EC 1.3.1.9, 2.3.1.86
   NADH + H+ + (2E)-Hexadecenoyl-[acp] -> NAD + hexadecanoyl-acp  (cytosol)
   Genes: 1601_._12_._peg_._2212

17. Tetradecanoyl-[acyl-carrier protein]:malonyl-CoA C-acyltransferase(decarboxylating, oxoacyl- and enoyl-reducing), EC 1.3.1.9, 2.3.1.86
   NADH + 2 H+ + (2E)-Tetradecenoyl-[acp] -> NAD + Myristoyl-ACP  (cytosol)
   Genes: 1601_._12_._peg_._2212

18. Hexanoyl-[acyl-carrier protein]:malonyl-CoA C-acyltransferase(decarboxylating, oxoacyl- and enoyl-reducing), EC 1.3.1.9, 2.3.1.86
   NADH + H+ + (2E)-Hexenoyl-[acp] -> NAD + Hexanoyl-ACP  (cytosol)
   Genes: 1601_._12_._peg_._2212

Subsystem: Fatty acid biosynthesis